A KEGG organism pathway
Organism: Bacillus velezensis TrigoCor1448 (Prokaryotes > Bacteria > Bacilli > Bacillus)
Derived from the reference map by orthology, which does not show that the pathway is active here.

Reaction sequence 1
(1) L-Methionine => S-Adenosyl-L-methionine. Orthophosphate + Diphosphate + S-Adenosyl-L-methionine <=> ATP + L-Methionine + H2O (R00177, EC 2.5.1.6). Catalysed by S-adenosylmethionine synthetase: AJ82_15625.
(2) S-Adenosyl-L-methionine => S-Adenosylmethioninamine. S-Adenosyl-L-methionine + H+ <=> S-Adenosylmethioninamine + CO2 (R00178, EC 4.1.1.50). Catalysed by S-adenosylmethionine decarboxylase: AJ82_14730.
(3) S-Adenosylmethioninamine => 5'-Methylthioadenosine. S-Adenosylmethioninamine + Putrescine <=> 5'-Methylthioadenosine + Spermidine (R01920, EC 2.5.1.16). Catalysed by spermidine synthase: AJ82_19540.
(4) 5'-Methylthioadenosine => 5-Methylthio-D-ribose. 5'-Methylthioadenosine + H2O <=> Adenine + 5-Methylthio-D-ribose (R01401, EC 3.2.2.9). Catalysed by adenosylhomocysteine nucleosidase: AJ82_13770.
(5) 5-Methylthio-D-ribose => S-Methyl-5-thio-D-ribose 1-phosphate. ATP + 5-Methylthio-D-ribose <=> ADP + S-Methyl-5-thio-D-ribose 1-phosphate (R04143, EC 2.7.1.100). Catalysed by 5-methylthioribose kinase: mtnK (AJ82_07665).
- Alternative to steps 4-5: 5'-Methylthioadenosine => S-Methyl-5-thio-D-ribose 1-phosphate. 5'-Methylthioadenosine + Orthophosphate <=> Adenine + S-Methyl-5-thio-D-ribose 1-phosphate (R01402, EC 2.4.2.28). Catalysed by purine-nucleoside/S-methyl-5'-thioadenosine phosphorylase / adenosine deaminase: AJ82_08695.
(6) S-Methyl-5-thio-D-ribose 1-phosphate <=> S-Methyl-5-thio-D-ribulose 1-phosphate (R04420, EC 5.3.1.23). Catalysed by methylthioribose-1-phosphate isomerase: mtnA (AJ82_07660).
(7) S-Methyl-5-thio-D-ribulose 1-phosphate => 2,3-Diketo-5-methylthiopentyl-1-phosphate. S-Methyl-5-thio-D-ribulose 1-phosphate <=> 2,3-Diketo-5-methylthiopentyl-1-phosphate + H2O (R07392, EC 4.2.1.109). Catalysed by methylthioribulose-1-phosphate dehydratase: mtnB (AJ82_07690).
(8) 2,3-Diketo-5-methylthiopentyl-1-phosphate <=> 2-Hydroxy-3-keto-5-methylthiopentenyl-1-phosphate (R07393, EC 5.3.2.5). Catalysed by 2,3-diketo-5-methylthiopentyl-1-phosphate enolase: mtnW (AJ82_07680).
(9) 2-Hydroxy-3-keto-5-methylthiopentenyl-1-phosphate => 1,2-Dihydroxy-5-(methylthio)pent-1-en-3-one. 2-Hydroxy-3-keto-5-methylthiopentenyl-1-phosphate + H2O <=> 1,2-Dihydroxy-5-(methylthio)pent-1-en-3-one + Orthophosphate (R07394, EC 3.1.3.87). Catalysed by 2-hydroxy-3-keto-5-methylthiopentenyl-1-phosphate phosphatase: mtnX (AJ82_07685).
(10) 1,2-Dihydroxy-5-(methylthio)pent-1-en-3-one => 4-Methylthio-2-oxobutanoic acid. 1,2-Dihydroxy-5-(methylthio)pent-1-en-3-one + Oxygen <=> 4-Methylthio-2-oxobutanoic acid + Formate (R07364, EC 1.13.11.54). Catalysed by 1,2-dihydroxy-3-keto-5-methylthiopentene dioxygenase: AJ82_07695.
(11) 4-Methylthio-2-oxobutanoic acid <=> L-Methionine. L-Glutamine + 4-Methylthio-2-oxobutanoic acid <=> 2-Oxoglutaramate + L-Methionine (R12507, EC 2.6.1.117). Catalysed by L-glutamine---4-(methylsulfanyl)-2-oxobutanoate aminotransferase: AJ82_07675.

Reaction sequence 2 (genes listed for only part of it)
(1) L-Aspartate => 4-Phospho-L-aspartate. ATP + L-Aspartate <=> ADP + 4-Phospho-L-aspartate (R00480, EC 2.7.2.4). Catalysed by aspartate kinase: AJ82_02220, AJ82_09440, AJ82_14425.
(2) 4-Phospho-L-aspartate => L-Aspartate 4-semialdehyde. L-Aspartate 4-semialdehyde + Orthophosphate + NADP+ <=> 4-Phospho-L-aspartate + NADPH + H+ (R02291, EC 1.2.1.11). Catalysed by aspartate-semialdehyde dehydrogenase: AJ82_09435.
(3) L-Aspartate 4-semialdehyde <=> L-Homoserine. L-Homoserine + NAD+ <=> L-Aspartate 4-semialdehyde + NADH + H+ (R01773, EC 1.1.1.3). Catalysed by homoserine dehydrogenase: AJ82_16620. Alternatively: L-Homoserine + NADP+ <=> L-Aspartate 4-semialdehyde + NADPH + H+ (R01775, EC 1.1.1.3). Catalysed by homoserine dehydrogenase: AJ82_16620.
(4) L-Homoserine <=> O-Succinyl-L-homoserine. Succinyl-CoA + L-Homoserine <=> CoA + O-Succinyl-L-homoserine (R01777, EC 2.3.1.46). Catalysed by homoserine O-succinyltransferase/O-acetyltransferase: AJ82_11375.
(5) O-Succinyl-L-homoserine => L-Cystathionine. O-Succinyl-L-homoserine + L-Cysteine <=> L-Cystathionine + Succinate (R03260, EC 2.5.1.48). Catalysed by cystathionine gamma-synthase: AJ82_06705.
(6) From the product of step 3: L-Homoserine => O-Phospho-L-homoserine. ATP + L-Homoserine <=> ADP + O-Phospho-L-homoserine (R01771, EC 2.7.1.39). Catalysed by homoserine kinase: AJ82_16610.
(7) O-Phospho-L-homoserine => L-Cystathionine. Reaction R13363. No gene is listed for this step.
(8) L-Cystathionine => L-Homocysteine. L-Cystathionine + H2O <=> L-Homocysteine + Ammonia + Pyruvate (R01286, EC 4.4.1.13). Catalysed by cysteine-S-conjugate beta-lyase: AJ82_06710; cysteine-S-conjugate beta-lyase: AJ82_16145.
(9) L-Homocysteine => L-Methionine. 5-Methyltetrahydrofolate + L-Homocysteine <=> Tetrahydrofolate + L-Methionine (R00946, EC 2.1.1.13). Catalysed by methionine synthase / methylenetetrahydrofolate reductase (NADH): AJ82_06195. Alternatively: 5-Methyltetrahydropteroyltri-L-glutamate + L-Homocysteine <=> Tetrahydropteroyltri-L-glutamate + L-Methionine (R04405, EC 2.1.1.14). Catalysed by 5-methyltetrahydropteroyltriglutamate--homocysteine methyltransferase: AJ82_07460.

Reaction sequence 3
(1) L-Methionine => S-Adenosyl-L-methionine. Reaction R00177 (AJ82_15625), as in step 1 of reaction sequence 1.
(2) S-Adenosyl-L-methionine <=> S-Adenosyl-L-homocysteine (R10404, EC 2.1.1.-). Catalysed by putative AdoMet-dependent methyltransferase: AJ82_13775.
(3) S-Adenosyl-L-homocysteine => S-Ribosyl-L-homocysteine. S-Adenosyl-L-homocysteine + H2O <=> S-Ribosyl-L-homocysteine + Adenine (R00194, EC 3.2.2.9). Catalysed by adenosylhomocysteine nucleosidase: AJ82_13770.
(4) S-Ribosyl-L-homocysteine => L-Homocysteine. S-Ribosyl-L-homocysteine <=> (S)-4,5-Dihydroxypentane-2,3-dione + L-Homocysteine (R01291, EC 4.4.1.21). Catalysed by S-ribosylhomocysteine lyase: AJ82_15690.
(5) L-Homocysteine => L-Cystathionine. O-Acetyl-L-serine + L-Homocysteine <=> L-Cystathionine + Acetate (R10305, EC 2.5.1.134). Catalysed by cystathionine beta-synthase (O-acetyl-L-serine): AJ82_13765.
(6) L-Cystathionine <=> L-Cysteine. L-Cystathionine + H2O <=> L-Cysteine + Ammonia + 2-Oxobutanoate (R01001, EC 4.4.1.1). Catalysed by cystathionine gamma-lyase / homocysteine desulfhydrase: AJ82_13760.

Reaction sequence 4
(1) L-Serine <=> O-Acetyl-L-serine. L-Serine + Acetyl-CoA <=> O-Acetyl-L-serine + CoA (R00586, EC 2.3.1.30). Catalysed by serine O-acetyltransferase: AJ82_00580.
(2) O-Acetyl-L-serine + Hydrogen sulfide => L-Cysteine. O-Acetyl-L-serine + Hydrogen sulfide <=> L-Cysteine + Acetate (R00897, EC 2.5.1.47). Catalysed by cysteine synthase: AJ82_00455, AJ82_15330.

Further reactions
- 1,2-Dihydroxy-5-(methylthio)pent-1-en-3-one => 3-(Methylthio)propanoate. 1,2-Dihydroxy-5-(methylthio)pent-1-en-3-one + Oxygen <=> 3-(Methylthio)propanoate + Formate + CO (R07363, EC 1.13.11.53). Catalysed by 1,2-dihydroxy-3-keto-5-methylthiopentene dioxygenase: AJ82_07695.
- L-Homocysteine => L-Methionine. S-Methyl-L-methionine + L-Homocysteine <=> 2 L-Methionine (R11063, EC 2.1.1.10). Catalysed by homocysteine S-methyltransferase: mmuM (AJ82_01525).
- L-Homoserine => O-Acetyl-L-homoserine. Acetyl-CoA + L-Homoserine <=> CoA + O-Acetyl-L-homoserine (R01776, EC 2.3.1.31). Catalysed by homoserine O-succinyltransferase/O-acetyltransferase: AJ82_11375.
- O-Acetyl-L-homoserine => L-Homocysteine. O-Acetyl-L-homoserine + Thiosulfate + Thioredoxin + H+ <=> L-Homocysteine + Sulfite + Thioredoxin disulfide + Acetate (R02026). Catalysed by cystathionine gamma-synthase: AJ82_06705.
- O-Acetyl-L-homoserine => L-Cystathionine. O-Acetyl-L-homoserine + L-Cysteine <=> L-Cystathionine + Acetate (R03217, EC 2.5.1.48). Catalysed by cystathionine gamma-synthase: AJ82_06705.
- O-Succinyl-L-homoserine => 2-Oxobutanoate. O-Succinyl-L-homoserine + H2O <=> 2-Oxobutanoate + Succinate + Ammonia (R00999, EC 2.5.1.48). Catalysed by cystathionine gamma-synthase: AJ82_06705.
- 2-Oxobutanoate <=> (S)-2-Aminobutanoate. (S)-2-Aminobutanoate + 2-Oxoglutarate <=> 2-Oxobutanoate + L-Glutamate (R10991, EC 2.6.1.42). Catalysed by branched-chain amino acid aminotransferase: AJ82_01515, AJ82_20175.
- O-Succinyl-L-homoserine => L-Homocysteine. O-Succinyl-L-homoserine + Hydrogen sulfide <=> L-Homocysteine + Succinate (R01288, EC 2.5.1.48). Catalysed by cystathionine gamma-synthase: AJ82_06705.
- L-Cysteine <=> Pyruvate. L-Cysteine + H2O <=> Hydrogen sulfide + Pyruvate + Ammonia (R00782, EC 4.4.1.1, 4.4.1.13). Catalysed by cysteine-S-conjugate beta-lyase: AJ82_06710; cysteine-S-conjugate beta-lyase: AJ82_16145; cystathionine gamma-lyase / homocysteine desulfhydrase: AJ82_13760.
- 3-Sulfino-L-alanine => 3-Sulfinylpyruvate. 3-Sulfino-L-alanine + 2-Oxoglutarate <=> 3-Sulfinylpyruvate + L-Glutamate (R02619, EC 2.6.1.1). Catalysed by aspartate aminotransferase: AJ82_11655; aspartate aminotransferase: AJ82_05480.
- Mercaptopyruvate => 3-Mercaptolactate. 3-Mercaptolactate + NAD+ <=> Mercaptopyruvate + NADH + H+ (R03104, EC 1.1.1.27). Catalysed by L-lactate dehydrogenase: AJ82_01810.
- L-Cysteine <=> Mercaptopyruvate. L-Cysteine + 2-Oxoglutarate <=> Mercaptopyruvate + Glutamate (R00896, EC 2.6.1.1). Catalysed by aspartate aminotransferase: AJ82_11655; aspartate aminotransferase: AJ82_05480.
- L-Cysteate <=> 3-Sulfopyruvate. L-Cysteate + 2-Oxoglutarate <=> 3-Sulfopyruvate + L-Glutamate (R02433, EC 2.6.1.1). Catalysed by aspartate aminotransferase: AJ82_11655; aspartate aminotransferase: AJ82_05480.
- L-Cysteine <=> D-Cysteine (R00903, EC 5.1.1.10). Catalysed by amino-acid racemase: AJ82_03050.
- L-Cystine => Thiocysteine. L-Cystine + H2O <=> Pyruvate + Ammonia + Thiocysteine (R02408, EC 4.4.1.1, 4.4.1.13). Catalysed by cysteine-S-conjugate beta-lyase: AJ82_06710; cysteine-S-conjugate beta-lyase: AJ82_16145; cystathionine gamma-lyase / homocysteine desulfhydrase: AJ82_13760.
- L-Serine => Dehydroalanine. L-Serine <=> Dehydroalanine + H2O (R00590, EC 4.3.1.17). Catalysed by L-serine dehydratase: AJ82_08975, AJ82_08980.
- O-Phospho-L-serine <=> 3-Phosphonooxypyruvate. O-Phospho-L-serine + 2-Oxoglutarate <=> 3-Phosphonooxypyruvate + L-Glutamate (R04173, EC 2.6.1.52). Catalysed by phosphoserine aminotransferase: AJ82_05770.
- 3-Phosphonooxypyruvate <=> 3-Phospho-D-glycerate. 3-Phospho-D-glycerate + NAD+ <=> 3-Phosphonooxypyruvate + NADH + H+ (R01513, EC 1.1.1.95). Catalysed by D-3-phosphoglycerate dehydrogenase / 2-oxoglutarate reductase: AJ82_10640, AJ82_12045.
- O-Phospho-L-serine => L-Cysteine. O-Phospho-L-serine + Hydrogen sulfide <=> L-Cysteine + Orthophosphate (R07274, EC 2.5.1.47). Catalysed by cysteine synthase: AJ82_00455, AJ82_15330.
- L-Methionine S-oxide => L-Methionine. L-Methionine + Thioredoxin disulfide + H2O <=> L-Methionine S-oxide + Thioredoxin (R02025, EC 1.8.4.14). Catalysed by L-methionine (R)-S-oxide reductase: AJ82_15075.
- (2R)-3-Sulfolactate <=> 3-Sulfopyruvate. (2R)-3-Sulfolactate + NAD+ <=> 3-Sulfopyruvate + NADH + H+ (R07136, EC 1.1.1.37). Catalysed by malate dehydrogenase: AJ82_14795.

Compounds on the reference map, across all species
S-Adenosyl-L-methionine; S-Adenosyl-L-homocysteine; Pyruvate; L-Alanine; L-Aspartate; Glutathione; Sulfate; L-Serine; L-Methionine; Sulfite; L-Cysteine; 2-Oxobutanoate; L-Homocysteine; 5'-Methylthioadenosine; 3-Phospho-D-glycerate; L-Homoserine; Hydrogen sulfide; Methanethiol; L-Aspartate 4-semialdehyde; L-Cystine; L-Cysteate; 3-Sulfino-L-alanine; D-Cysteine; Mercaptopyruvate; O-Acetyl-L-serine; O-Phospho-L-serine; O-Acetyl-L-homoserine; O-Succinyl-L-homoserine; S-Adenosylmethioninamine; 4-Methylthio-2-oxobutanoic acid; 1-Aminocyclopropane-1-carboxylate; L-Homocystine; Thiocysteine; Dehydroalanine; L-Cystathionine; (S)-2-Aminobutanoate; L-Methionine S-oxide; 4-Phospho-L-aspartate; 5-Methylthio-D-ribose; N-Formylmethionine; 3-Phosphonooxypyruvate; S-Inosyl-L-homocysteine; S-Ribosyl-L-homocysteine; S-Methyl-5-thio-D-ribose 1-phosphate; S-Methyl-5-thio-D-ribulose 1-phosphate; Nicotianamine; Aminoacyl-L-methionine; S-Glutathionyl-L-cysteine; 3-Sulfinylpyruvate; 3-Sulfopyruvate; 3-Mercaptolactate; S-Sulfo-L-cysteine; Ethylene; 3-(Methylthio)propanoate; Sulfur dioxide; 1-Deoxy-D-xylulose 5-phosphate; HSO3-; (S)-3-Sulfolactate; (2R)-3-Sulfolactate; 1,2-Dihydroxy-5-(methylthio)pent-1-en-3-one; 2,3-Diketo-5-methylthiopentyl-1-phosphate; 2-Hydroxy-3-keto-5-methylthiopentenyl-1-phosphate; N-Acyl-L-homoserine lactone; 5'-S-Methyl-5'-thioinosine; gamma-L-Glutamyl-L-2-aminobutyrate; Ophthalmate; S-Methyl-1-thio-D-xylulose 5-phosphate

Name of this pathway: Cysteine and methionine metabolism - Bacillus velezensis TrigoCor1448
KEGG pathway bamt00270
Class: Metabolism > Amino acid metabolism

Cysteine and methionine are sulfur-containing amino acids. Cysteine is synthesized from serine through different pathways in different organism groups. In bacteria and plants, cysteine is converted from serine (via acetylserine) by transfer of hydrogen sulfide. In animals, methionine-derived homocysteine is used as sulfur source and its condensation product with serine (cystathionine) is converted to cysteine. Cysteine is metabolized to pyruvate in multiple routes. Methionine is an essential amino acid, which animals cannot synthesize. In bacteria and plants, methionine is synthesized from aspartate. S-Adenosylmethionine (SAM), synthesized from methionine and ATP, is a methyl group donor in many important transfer reactions including DNA methylation for regulation of gene expression. SAM may also be used to regenerate methionine in the methionine salvage pathway.

Modules complete in this genome
- Cysteine biosynthesis, serine => cysteine (M00021)
- Methionine salvage pathway (M00034)
- Methionine biosynthesis, aspartate => homoserine => methionine (M00017)
- Cysteine biosynthesis, methionine => cysteine (M00609)

Related pathways
- Glycolysis / Gluconeogenesis; Alanine, aspartate and glutamate metabolism; Glycine, serine and threonine metabolism; Valine, leucine and isoleucine biosynthesis; Taurine and hypotaurine metabolism; Glutathione metabolism; Pyruvate metabolism; Propanoate metabolism; Pantothenate and CoA biosynthesis; Terpenoid backbone biosynthesis; Sulfur metabolism
